Fatty Acid Degradation in an organism or community that the file does not name
Subsystem of lane122s000539_shovill (franciscozorrilla/soil_auxo), a genome-scale metabolic model of an organism or community that the file does not name. It holds 5 reactions and 8 genes.
The model file names no subsystems; reactions are grouped by the subsystem or pathway that their identifiers have in BiGG, VMH, KEGG or MetaCyc, so a group may be only a fragment of its pathway.

1. Acyl-CoA dehydrogenase (butanoyl-CoA) (ACOAD1), EC 1.3.1.44, 1.3.1.9, 1.3.99.2
   Crotonoyl-CoA + H+ + NADH → Butanoyl-CoA + NAD+  (cytosol)
   Genes: contig00002_305 or contig00002_74 or contig00002_75 or contig00006_67 or contig00032_3
   KEGG R01171; MetaNetX MNXR95305

2. Acyl-CoA dehydrogenase (hexanoyl-CoA) (ACOAD2), EC 1.3.1.44
   H+ + Trans-Hex-2-enoyl-CoA + NADH ⇌ Hexanoyl-CoA (n-C6:0CoA) + NAD+  (cytosol)
   Genes: contig00002_74 or contig00002_75
   MetaNetX MNXR95308

3. Acyl-CoA dehydrogenase (octanoyl-CoA) (ACOAD3), EC 1.3.99.3
   NAD+ + Octanoyl-CoA (n-C8:0CoA) ⇌ H+ + NADH + Trans-Oct-2-enoyl-CoA  (cytosol)
   Genes: contig00002_74 or contig00002_75
   MetaNetX MNXR95310

4. Fatty acid  CoA ligase  tetradecanoate (FACOAL140)
   ATP + CoA + Tetradecanoate (n-C14:0) → AMP + Diphosphate + Tetradecanoyl-CoA (n-C14:0CoA)  (cytosol)
   Genes: contig00001_340 or contig00006_66 or contig00013_27
   MetaNetX MNXR99145

5. Acyl-CoA dehydrogenase (tetradecanoyl-CoA) (ACOAD6), EC 1.3.99.3
   NAD+ + Tetradecanoyl-CoA (n-C14:0CoA) ⇌ H+ + NADH + Trans-Tetradec-2-enoyl-CoA  (cytosol)
   Genes: contig00002_74 or contig00002_75
   MetaNetX MNXR95315